One subsystem of Lactobacillus iners DSM 13335 (Tjmoutinho/Lactobacillus), a genome-scale metabolic model of Lactobacillus iners DSM 13335: 5 reactions and 5 genes.
The model file names no subsystems; reactions are grouped by the subsystem or pathway that their identifiers have in BiGG, VMH, KEGG or MetaCyc, so a group may be only a fragment of its pathway.

- H2O + N-Acetyl-L-aspartate <=> Acetate + L-Aspartate in the cytosol. N-Acetyl-L-aspartate amidohydrolase (EC 3.5.1.15), encoded by 525328_._13_._peg_._854.
- H2O + ATP + L-Aspartate + L-Glutamine => PPi + AMP + L-Glutamate + 2 H+ + L-Asparagine in the cytosol. L-aspartate:L-glutamine amido-ligase (AMP-forming) (EC 6.3.5.4), encoded by 525328_._13_._peg_._742.
- ATP + NH3 + L-Glutamate => ADP + Phosphate + L-Glutamine + H+ in the cytosol. L-Glutamate:ammonia ligase (ADP-forming) (EC 6.3.1.2), encoded by 525328_._13_._peg_._163.
- ATP + NH3 + L-Aspartate => PPi + AMP + 2 H+ + L-Asparagine in the cytosol. L-Aspartate:ammonia ligase (AMP-forming) (EC 6.3.1.1, 6.3.5.4), encoded by 525328_._13_._peg_._823.
- H2O + 2 ATP + CO2 + NH3 <=> 2 ADP + Phosphate + 3 H+ + Carbamoylphosphate in the cytosol. Carbon-dioxide:ammonia ligase (ADP-forming,carbamate-phosphorylating) (EC 6.3.4.16, 6.3.4.16-), encoded by 525328_._13_._peg_._866.

Genes: 525328_._13_._peg_._742, 525328_._13_._peg_._854, 525328_._13_._peg_._823, 525328_._13_._peg_._163, 525328_._13_._peg_._866

Subsystem: Alanine, aspartate and glutamate metabolism